One subsystem of Path2Models BMID000000142842, a genome-scale metabolic model of Thiocystis violascens (strain ATCC 17096 / DSM 198 / 6111): 1 reaction and 1 gene.
The model assigns no subsystems; reactions are grouped by the KEGG pathway of their KEGG reaction, so a group may be only a fragment of its pathway. Arrows are two-way because the pipeline did not curate directions.

- H2O + hydrogen phosphonatoacetate(2-) <-> H(+) + acetate + phosphate in the intracellular. Phosphonoacetate phosphonohydrolase (EC 3.11.1.2), encoded by Thivi_2157. KEGG R00318.

Subsystem: Phosphonate and phosphinate metabolism